Transport, Inner Membrane in an organism or community that the file does not name (part 2 of 3)
Subsystem of SRR9220428.asm1 (Gibbons-Lab/2021_microbiome_course_data), a genome-scale metabolic model of an organism or community that the file does not name. It holds 401 reactions and 333 genes.
The model file names no subsystems; reactions are grouped by the subsystem or pathway that their identifiers have in BiGG, VMH, KEGG or MetaCyc, so a group may be only a fragment of its pathway.

- ATP [cytosol] + D-Glucose [periplasm] + H2O [cytosol] -> ADP [cytosol] + D-Glucose [cytosol] + H+ [cytosol] + Phosphate [cytosol]. D-glucose transport via ABC system (periplasm) (EC 3.6.3.17), encoded by (k141_68_33 and k141_68_34) or (k141_9_100 and k141_9_101 and k141_9_102). MetaNetX MNXR100236.
- D-Glucose [periplasm] + H+ [periplasm] -> D-Glucose [cytosol] + H+ [cytosol]. D-glucose transport in via proton symport (periplasm), encoded by k141_151_107 or k141_173_28. MetaNetX MNXR100238.
- ATP [cytosol] + L-Glutamine [periplasm] + H2O [cytosol] -> ADP [cytosol] + L-Glutamine [cytosol] + H+ [cytosol] + Phosphate [cytosol]. L-glutamine transport via ABC system (periplasm) (EC 3.6.3.21), encoded by (k141_48_15 and k141_99_54) or (k141_81_169 and k141_81_170 and k141_81_171). Rhea 29895, 29896; MetaNetX MNXR100258.
- ATP [cytosol] + L-Glutamate [periplasm] + H2O [cytosol] -> ADP [cytosol] + L-Glutamate [cytosol] + H+ [cytosol] + Phosphate [cytosol]. L-glutamate transport via ABC system (periplasm) (EC 3.6.3.21), encoded by (k141_162_287 and k141_162_288 and k141_162_289 and k141_162_290) or (k141_176_87 and k141_176_88 and k141_176_89 and k141_176_90). Rhea 29035, 29036; MetaNetX MNXR100299.
- 4-Aminobutanoate [cytosol] + L-Glutamate [periplasm] <-> 4-Aminobutanoate [periplasm] + L-Glutamate [cytosol]. 4-aminobutyrate/glutamate antiport (periplasm), encoded by k141_30_17. Rhea 28919, 28920; MetaNetX MNXR100276.
- 4-Aminobutanoate [periplasm] + H+ [periplasm] -> 4-Aminobutanoate [cytosol] + H+ [cytosol]. 4-aminobutyrate transport in via proton symport (periplasm), encoded by k141_179_9. Rhea 28915, 28916; MetaNetX MNXR94994.
- L-Glutamate [periplasm] + H+ [periplasm] -> L-Glutamate [cytosol] + H+ [cytosol]. L-glutamate transport via proton symport, reversible (periplasm), encoded by k141_151_61 or k141_173_13. MetaNetX MNXR100300.
- L-Glutamate [periplasm] + Sodium [periplasm] -> L-Glutamate [cytosol] + Sodium [cytosol]. Na+/glutamate symport (periplasm), encoded by k141_173_13 or k141_62_58. Rhea 29031, 29032; MetaNetX MNXR100285.
- D-Glyceraldehyde [periplasm] <-> D-Glyceraldehyde [cytosol]. Glyceraldehyde facilitated diffusion (periplasm), encoded by k141_140_79. MetaNetX MNXR100311.
- ATP [cytosol] + Glycerol 2-phosphate [periplasm] + H2O [cytosol] -> ADP [cytosol] + Glycerol 2-phosphate [cytosol] + H+ [cytosol] + Phosphate [cytosol]. Sn-Glycerol 2-phosphate transport via ABC system (periplasm), encoded by k141_68_31 and k141_68_32 and k141_68_33 and k141_68_34. Rhea 34759, 34760; MetaNetX MNXR100318.
- ATP [cytosol] + Glycerol 3-phosphate [periplasm] + H2O [cytosol] -> ADP [cytosol] + Glycerol 3-phosphate [cytosol] + H+ [cytosol] + Phosphate [cytosol]. Sn-Glycerol 3-phosphate transport via ABC system (periplasm) (EC 3.6.3.20), encoded by k141_68_31 and k141_68_32 and k141_68_33 and k141_68_34. Rhea 21668, 21669; MetaNetX MNXR100320.
- Glycerol 3-phosphate [periplasm] + Phosphate [cytosol] -> Glycerol 3-phosphate [cytosol] + Phosphate [periplasm]. Glycerol-3-phosphate : phosphate antiporter (periplasm), encoded by k141_25_12. Rhea 29015, 29016; MetaNetX MNXR100321.
- (R)-Glycerate [periplasm] + H+ [periplasm] -> (R)-Glycerate [cytosol] + H+ [cytosol]. D-glycerate transport via proton symport, reversible (periplasm), encoded by k141_162_158 or k141_179_131. MetaNetX MNXR100322.
- Glycolate [periplasm] + H+ [periplasm] -> Glycolate [cytosol] + H+ [cytosol]. Glycolate transport via proton symport, reversible (periplasm), encoded by k141_162_2 or k141_62_10. Rhea 29411, 29412; MetaNetX MNXR100334.
- Glycolate [periplasm] + Sodium [periplasm] -> Glycolate [cytosol] + Sodium [cytosol]. Glycolate transport via sodium symport (periplasm), encoded by k141_151_71. MetaNetX MNXR100335.
- Glycerol [cytosol] <-> Glycerol [periplasm]. Glycerol transport via channel (periplasm), encoded by k141_140_79 (can also be spontaneous). Rhea 29675, 29676; MetaNetX MNXR100343.
- Guanine [periplasm] + H+ [periplasm] -> Guanine [cytosol] + H+ [cytosol]. Guanine transport in via proton symport (periplasm), encoded by k141_108_57 or k141_108_6 or k141_50_51 or k141_62_59. MetaNetX MNXR100466.
- Guanine [periplasm] <-> Guanine [cytosol]. Guanine transport via diffusion (periplasm), encoded by k141_151_74 or k141_50_48 or k141_62_59. MetaNetX MNXR100465.
- H2O [periplasm] <-> H2O [cytosol]. H2O transport via diffusion (periplasm), encoded by k141_81_56 (can also be spontaneous). Rhea 29667, 29668; MetaNetX MNXR98641.
- Hydrogen sulfide [cytosol] -> Hydrogen sulfide [periplasm]. H2s transport (periplasm), spontaneous (no gene). MetaNetX MNXR100494.
- Hydrogen [periplasm] <-> Hydrogen [cytosol]. Hydrogen transport diffusion (periplasm), encoded by (k141_34_63 and k141_99_31) (can also be spontaneous). MetaNetX MNXR100495.
- 3 Hydroxy 4 acetylthiobutanoic acid [periplasm] <-> 3 Hydroxy 4 acetylthiobutanoic acid [cytosol]. S 3 Hydroxyacetylthio acid transport diffusion C40   periplasm, no gene assigned.
- 3-hydroxycinnamic acid [periplasm] + H+ [periplasm] -> 3-hydroxycinnamic acid [cytosol] + H+ [cytosol]. 3-hydroxycinnamic acid transport via proton symport, reversible (periplasm), encoded by k141_121_103. MetaNetX MNXR100570.
- H+ [periplasm] + Hexanoate (n-C6:0) [periplasm] -> H+ [cytosol] + Hexanoate (n-C6:0) [cytosol]. Hexanoate transport via proton symport, reversible (periplasm), encoded by k141_9_174. MetaNetX MNXR100622.
- ATP [cytosol] + H2O [cytosol] + L-Histidine [periplasm] -> ADP [cytosol] + H+ [cytosol] + L-Histidine [cytosol] + Phosphate [cytosol]. L-histidine transport via ABC system (periplasm) (EC 3.6.3.21), encoded by (k141_121_75 and k141_68_27 and k141_68_28 and k141_68_29) or (k141_162_287 and k141_162_288 and k141_162_289 and k141_162_290) or (k141_99_54 and k141_99_55 and k141_99_56 and k141_99_57). Rhea 29891, 29892; MetaNetX MNXR100644.
- H+ [periplasm] + L-Histidine [periplasm] -> H+ [cytosol] + L-Histidine [cytosol]. L-histidine reversible transport via proton symport (periplasm), encoded by k141_56_29 or k141_68_10. Rhea 37047, 37048; MetaNetX MNXR100645.
- H+ [periplasm] + L-Homoserine [cytosol] -> H+ [cytosol] + L-Homoserine [periplasm]. L-homoserineserine efflux via proton symport, encoded by k141_127_57 or k141_81_167. Rhea 29003, 29004; MetaNetX MNXR100676.
- 3-(3-hydroxy-phenyl)propionate [periplasm] + H+ [periplasm] -> 3-(3-hydroxy-phenyl)propionate [cytosol] + H+ [cytosol]. 3-(3-hydroxyphenyl)propionate transport via proton symport, reversible (periplasm), encoded by k141_121_103. Rhea 28907, 28908; MetaNetX MNXR100696.
- H+ [periplasm] + Hypoxanthine [periplasm] -> H+ [cytosol] + Hypoxanthine [cytosol]. Hypoxanthine transport in via proton symport (periplasm), encoded by k141_108_57 or k141_108_6. MetaNetX MNXR100748.
- Hypoxanthine [periplasm] <-> Hypoxanthine [cytosol]. Hypoxanthine transport (periplasm), encoded by k141_151_74 or k141_50_48. MetaNetX MNXR100749.
- H+ [periplasm] + Isocitrate [periplasm] -> H+ [cytosol] + Isocitrate [cytosol]. Isocitrate transport in via proton symport, encoded by k141_48_69. MetaNetX MNXR100787.
- H+ [periplasm] + L-Idonate [periplasm] -> H+ [cytosol] + L-Idonate [cytosol]. L-idonate transport via proton symport, reversible (periplasm) (EC 3.6.3), encoded by k141_68_73. Rhea 29571, 29572; MetaNetX MNXR100803.
- H+ [periplasm] + Indole [periplasm] -> H+ [cytosol] + Indole [cytosol]. Indole transport via proton symport, irreversible (periplasm), encoded by k141_152_75 or (k141_152_75 and k141_80_5) or (k141_162_284 and k141_162_285) or (k141_162_284 and k141_162_70) or (k141_162_284 and k141_162_285 and k141_162_70). Rhea 29227, 29228; MetaNetX MNXR100835.
- H+ [periplasm] + Indole [periplasm] -> H+ [cytosol] + Indole [cytosol]. Indole transport via proton symport, reversible (periplasm), encoded by k141_162_190. Rhea 29227, 29228; MetaNetX MNXR100835.
- Myo-Inositol [periplasm] + Sodium [periplasm] -> Myo-Inositol [cytosol] + Sodium [cytosol]. Na+/myo-inositol symporter (periplasm), encoded by k141_108_23. MetaNetX MNXR100840.
- ATP [cytosol] + H2O [cytosol] + Isethionic acid [periplasm] -> ADP [cytosol] + H+ [cytosol] + Isethionic acid [cytosol] + Phosphate [cytosol]. Isethionate transport via ABC system (periplasm), encoded by k141_121_112 or k141_34_92 or (k141_121_112 and k141_34_94) or (k141_34_92 and k141_34_95) or (k141_121_111 and k141_121_112 and k141_121_113) or (k141_34_92 and k141_34_94 and k141_34_95). MetaNetX MNXR100880.
- L-alanine-D-glutamate [periplasm] + H+ [periplasm] -> L-alanine-D-glutamate [cytosol] + H+ [cytosol]. L-alanyl-D-glutamate transport in via proton symport (periplasm), encoded by k141_138_45 or k141_151_10 or k141_80_34 or k141_94_81. Rhea 35123, 35124; MetaNetX MNXR101004.
- L-alanine-L-glutamate [periplasm] + H+ [periplasm] -> L-alanine-L-glutamate [cytosol] + H+ [cytosol]. L-alanyl-L-glutamate transport in via proton symport (periplasm), encoded by k141_138_45 or k141_151_10 or k141_80_34 or k141_94_81. Rhea 35131, 35132; MetaNetX MNXR101006.
- H+ [periplasm] + Lipoate [periplasm] -> H+ [cytosol] + Lipoate [cytosol]. Lipoate transport via proton symport (periplasm), no gene assigned. MetaNetX MNXR101091.
- H+ [periplasm] + L-Lyxose [periplasm] -> H+ [cytosol] + L-Lyxose [cytosol]. L-Lyxose transport via proton symport (periplasm), encoded by k141_140_59. MetaNetX MNXR101271.
- H+ [periplasm] + L-Lactate [periplasm] -> H+ [cytosol] + L-Lactate [cytosol]. L-lactate reversible transport via proton symport (periplasm), encoded by k141_162_2 or k141_62_10. Rhea 29415, 29416; MetaNetX MNXR101277.
- 2 H+ [periplasm] + D-Malate [periplasm] -> 2 H+ [cytosol] + D-Malate [cytosol]. D-Malate transport via proton symport (2 H) (periplasm), encoded by k141_57_12. Rhea 28715, 28716; MetaNetX MNXR101340.
- ATP [cytosol] + H2O [cytosol] + Maltohexaose [periplasm] -> ADP [cytosol] + H+ [cytosol] + Maltohexaose [cytosol] + Phosphate [cytosol]. Maltohexaose transport via ABC system (periplasm), encoded by k141_151_103 and k141_151_104 and k141_151_105 and k141_151_106. MetaNetX MNXR101353.
- ATP [cytosol] + H2O [cytosol] + Maltopentaose [periplasm] -> ADP [cytosol] + H+ [cytosol] + Maltopentaose [cytosol] + Phosphate [cytosol]. Maltopentaose transport via ABC system (periplasm), encoded by k141_151_103 and k141_151_104 and k141_151_105 and k141_151_106. MetaNetX MNXR101355.
- ATP [cytosol] + H2O [cytosol] + Maltotriose [periplasm] -> ADP [cytosol] + H+ [cytosol] + Maltotriose [cytosol] + Phosphate [cytosol]. Maltotriose transport via ABC system (periplasm) (EC 3.6.3), encoded by k141_151_103 and k141_151_104 and k141_151_105 and k141_151_106. MetaNetX MNXR101358.
- ATP [cytosol] + H2O [cytosol] + Maltotetraose [periplasm] -> ADP [cytosol] + H+ [cytosol] + Maltotetraose [cytosol] + Phosphate [cytosol]. Maltotetraose transport via ABC system (periplasm) (EC 3.6.3), encoded by k141_151_103 and k141_151_104 and k141_151_105 and k141_151_106. MetaNetX MNXR101360.
- ATP [cytosol] + H2O [cytosol] + Maltose [periplasm] -> ADP [cytosol] + H+ [cytosol] + Maltose [cytosol] + Phosphate [cytosol]. Maltose transport via ABC system (periplasm) (EC 3.6.3.19), encoded by k141_151_103 and k141_151_104 and k141_151_105 and k141_151_106. Rhea 22132, 22133; MetaNetX MNXR101362.
- 2 H+ [periplasm] + L-Malate [periplasm] -> 2 H+ [cytosol] + L-Malate [cytosol]. Malate transport via proton symport (2 H) (periplasm), encoded by k141_57_12. Rhea 29339, 29340; MetaNetX MNXR101370.
- 3 H+ [periplasm] + L-Malate [periplasm] -> 3 H+ [cytosol] + L-Malate [cytosol]. Malate transport via proton symport (3 H) (periplasm), encoded by k141_151_18 or k141_1_5. MetaNetX MNXR101371.
- D-Mannose 6-phosphate [periplasm] + 2 Phosphate [cytosol] -> D-Mannose 6-phosphate [cytosol] + 2 Phosphate [periplasm]. Mannose-6-phosphate transport via phosphate antiport (periplasm), encoded by k141_108_8. MetaNetX MNXR101384.
- Methanol [periplasm] <-> Methanol [cytosol]. Methanol reversible transport via diffusion (periplasm), spontaneous (no gene). Rhea 34871, 34872; MetaNetX MNXR101464.
- ATP [cytosol] + H2O [cytosol] + D-Methionine [periplasm] -> ADP [cytosol] + H+ [cytosol] + D-Methionine [cytosol] + Phosphate [cytosol]. D-methionine transport via ABC system (periplasm), encoded by (k141_125_59 and k141_125_60) or (k141_125_58 and k141_125_59 and k141_125_60). Rhea 29767, 29768; MetaNetX MNXR101472.
- H+ [periplasm] + 1-O-methyl-Beta-D-glucuronate [periplasm] -> H+ [cytosol] + 1-O-methyl-Beta-D-glucuronate [cytosol]. 1-O-methyl-Beta-D-glucuronate transport via proton symport (periplasm), encoded by k141_60_103.
- ATP [cytosol] + H2O [cytosol] + L-Methionine Sulfoxide [periplasm] -> ADP [cytosol] + H+ [cytosol] + L-Methionine Sulfoxide [cytosol] + Phosphate [cytosol]. L-methionine S-oxide transport via ABC system (periplasm), no gene assigned. MetaNetX MNXR101482.
- ATP [cytosol] + H2O [cytosol] + L-methionine-R-sulfoxide [periplasm] -> ADP [cytosol] + H+ [cytosol] + L-methionine-R-sulfoxide [cytosol] + Phosphate [cytosol]. L-methionine R-oxide transport via ABC system (periplasm), no gene assigned. MetaNetX MNXR138592.
- H+ [periplasm] + Magnesium [periplasm] -> H+ [cytosol] + Magnesium [cytosol]. Magnesium transport in via proton symport (periplasm), encoded by k141_127_47. MetaNetX MNXR101553.
- H+ [periplasm] + S-Methyl-L-methionine [periplasm] -> H+ [cytosol] + S-Methyl-L-methionine [cytosol]. S-methylmethionine permease (periplasm), encoded by k141_9_108. MetaNetX MNXR101658.
- ATP [cytosol] + H2O [cytosol] + Methanesulfonate [periplasm] -> ADP [cytosol] + H+ [cytosol] + Methanesulfonate [cytosol] + Phosphate [cytosol]. Methanesulfonate transport via ABC system (periplasm), encoded by k141_121_112 or k141_34_92 or (k141_121_112 and k141_34_94) or (k141_34_92 and k141_34_95) or (k141_121_111 and k141_121_112 and k141_121_113) or (k141_34_92 and k141_34_94 and k141_34_95). MetaNetX MNXR101741.
- M-Xylene [periplasm] <-> M-Xylene [cytosol]. Passive diffusion, no gene assigned. MetaNetX MNXR101794.
- H+ [periplasm] + Nicotinate [periplasm] -> H+ [cytosol] + Nicotinate [cytosol]. Nicotinic acid transport via proton symport  periplasm, encoded by k141_1_178. MetaNetX MNXR101858.
- H+ [periplasm] + Ammonium [cytosol] -> H+ [cytosol] + Ammonium [periplasm]. Ammonia transport out via proton antiport, encoded by k141_135_8.
- NMN [periplasm] -> NMN [cytosol]. NMN permease (periplasm), encoded by k141_180_4. Rhea 28482, 28483; MetaNetX MNXR101972.
- ATP [cytosol] + H2O [cytosol] + Nitrate [periplasm] -> ADP [cytosol] + H+ [cytosol] + Nitrate [cytosol] + Phosphate [cytosol]. Nitrate transport via ABC system (periplasm) (EC 3.6.3.26), encoded by k141_34_95 or (k141_121_112 and k141_121_113) or (k141_121_112 and k141_34_94). Rhea 13181, 13182; MetaNetX MNXR101991.
- H+ [periplasm] + Nitrate [periplasm] -> H+ [cytosol] + Nitrate [cytosol]. Nitrate transport in via proton symport (periplasm), encoded by k141_12_12. MetaNetX MNXR101993.
- 2 H+ [periplasm] + Oxaloacetate [periplasm] -> 2 H+ [cytosol] + Oxaloacetate [cytosol]. Oxaloacetate transport via proton symport 2 H  periplasm, encoded by k141_57_12. MetaNetX MNXR102101.
- 2 H+ [periplasm] + Orotate [periplasm] -> 2 H+ [cytosol] + Orotate [cytosol]. Orotate transport via proton symport (2 H) (periplasm), encoded by k141_57_12. Rhea 29347, 29348; MetaNetX MNXR102229.
- ATP [cytosol] + H2O [cytosol] + 1,2-didodecanoyl-sn-glycerol 3-phosphate [cytosol] -> ADP [cytosol] + H+ [cytosol] + 1,2-didodecanoyl-sn-glycerol 3-phosphate [periplasm] + Phosphate [cytosol]. Phosphatidate transport via ABC system (n-C12:0, periplasm), encoded by k141_81_20. MetaNetX MNXR102304.
- ATP [cytosol] + H2O [cytosol] + 1,2-ditetradecanoyl-sn-glycerol 3-phosphate [cytosol] -> ADP [cytosol] + H+ [cytosol] + 1,2-ditetradecanoyl-sn-glycerol 3-phosphate [periplasm] + Phosphate [cytosol]. Phosphatidate transport via ABC system (n-C14:0, periplasm), encoded by k141_81_20. MetaNetX MNXR102305.
- ATP [cytosol] + H2O [cytosol] + 1,2-ditetradec-7-enoyl-sn-glycerol 3-phosphate [cytosol] -> ADP [cytosol] + H+ [cytosol] + 1,2-ditetradec-7-enoyl-sn-glycerol 3-phosphate [periplasm] + Phosphate [cytosol]. Phosphatidate transport via ABC system (n-C14:1, periplasm), encoded by k141_81_20. MetaNetX MNXR102306.
- ATP [cytosol] + H2O [cytosol] + 1,2-dihexadecanoyl-sn-glycerol 3-phosphate [cytosol] -> ADP [cytosol] + H+ [cytosol] + 1,2-dihexadecanoyl-sn-glycerol 3-phosphate [periplasm] + Phosphate [cytosol]. Phosphatidate transport via ABC system (n-C16:0, periplasm), encoded by k141_81_20. MetaNetX MNXR102307.
- ATP [cytosol] + H2O [cytosol] + 1,2-dihexadec-9-enoyl-sn-glycerol 3-phosphate [cytosol] -> ADP [cytosol] + H+ [cytosol] + 1,2-dihexadec-9-enoyl-sn-glycerol 3-phosphate [periplasm] + Phosphate [cytosol]. Phosphatidate transport via ABC system (n-C16:1, periplasm), encoded by k141_81_20. MetaNetX MNXR102308.
- ATP [cytosol] + H2O [cytosol] + 1,2-dioctadecanoyl-sn-glycerol 3-phosphate [cytosol] -> ADP [cytosol] + H+ [cytosol] + 1,2-dioctadecanoyl-sn-glycerol 3-phosphate [periplasm] + Phosphate [cytosol]. Phosphatidate transport via ABC system (n-C18:0, periplasm), encoded by k141_81_20. MetaNetX MNXR102309.
- ATP [cytosol] + H2O [cytosol] + 1,2-dioctadec-11-enoyl-sn-glycerol 3-phosphate [cytosol] -> ADP [cytosol] + H+ [cytosol] + 1,2-dioctadec-11-enoyl-sn-glycerol 3-phosphate [periplasm] + Phosphate [cytosol]. Phosphatidate transport via ABC system (n-C18:1, periplasm), encoded by k141_81_20. MetaNetX MNXR102310.
- Sodium [periplasm] + Phenylacetic acid [periplasm] <-> Sodium [cytosol] + Phenylacetic acid [cytosol]. Phenylacetic acid transport via sodium symport MSF, encoded by k141_151_71. MetaNetX MNXR102322.
- ATP [cytosol] + H2O [cytosol] + Phosphatidylethanolamine (didodecanoyl, n-C12:0) [cytosol] -> ADP [cytosol] + H+ [cytosol] + Phosphatidylethanolamine (didodecanoyl, n-C12:0) [periplasm] + Phosphate [cytosol]. Phosphatidylethanolamine transport via ABC system (n-C12:0, periplasm), encoded by k141_81_20. MetaNetX MNXR102441.
- ATP [cytosol] + H2O [cytosol] + Phosphatidylethanolamine (ditetradecanoyl, n-C14:0) [cytosol] -> ADP [cytosol] + H+ [cytosol] + Phosphatidylethanolamine (ditetradecanoyl, n-C14:0) [periplasm] + Phosphate [cytosol]. Phosphatidylethanolamine transport via ABC system (n-C14:0, periplasm), encoded by k141_81_20. MetaNetX MNXR102442.
- ATP [cytosol] + H2O [cytosol] + Phosphatidylethanolamine (ditetradec-7-enoyl, n-C14:1) [cytosol] -> ADP [cytosol] + H+ [cytosol] + Phosphatidylethanolamine (ditetradec-7-enoyl, n-C14:1) [periplasm] + Phosphate [cytosol]. Phosphatidylethanolamine transport via ABC system (n-C14:1, periplasm), encoded by k141_81_20. MetaNetX MNXR102443.
- ATP [cytosol] + H2O [cytosol] + Phosphatidylethanolamine (dihexadecanoyl, n-C16:0) [cytosol] -> ADP [cytosol] + H+ [cytosol] + Phosphatidylethanolamine (dihexadecanoyl, n-C16:0) [periplasm] + Phosphate [cytosol]. Phosphatidylethanolamine transport via ABC system (n-C16:0, periplasm), encoded by k141_81_20. MetaNetX MNXR102444.
- ATP [cytosol] + H2O [cytosol] + Phosphatidylethanolamine (dihexadec-9enoyl, n-C16:1) [cytosol] -> ADP [cytosol] + H+ [cytosol] + Phosphatidylethanolamine (dihexadec-9enoyl, n-C16:1) [periplasm] + Phosphate [cytosol]. Phosphatidylethanolamine transport via ABC system (n-C16:1, periplasm), encoded by k141_81_20. MetaNetX MNXR102445.
- ATP [cytosol] + H2O [cytosol] + Phosphatidylethanolamine (dioctadecanoyl, n-C18:0) [cytosol] -> ADP [cytosol] + H+ [cytosol] + Phosphatidylethanolamine (dioctadecanoyl, n-C18:0) [periplasm] + Phosphate [cytosol]. Phosphatidylethanolamine transport via ABC system (n-C18:0, periplasm), encoded by k141_81_20. MetaNetX MNXR102450.
- ATP [cytosol] + H2O [cytosol] + Phosphatidylethanolamine (dioctadec-11-enoyl, n-C18:1) [cytosol] -> ADP [cytosol] + H+ [cytosol] + Phosphatidylethanolamine (dioctadec-11-enoyl, n-C18:1) [periplasm] + Phosphate [cytosol]. Phosphatidylethanolamine transport via ABC system (n-C18:1, periplasm), encoded by k141_81_20. MetaNetX MNXR102459.
- Phosphoenolpyruvate [periplasm] + Phosphate [cytosol] -> Phosphoenolpyruvate [cytosol] + Phosphate [periplasm]. Phosphoenolpyruvate phosphate antiporter periplasm, encoded by k141_25_12. MetaNetX MNXR102490.
- N-Acetyl-D-glucosamine [periplasm] + Phosphoenolpyruvate [cytosol] -> N-Acetyl-D-glucosamine 6-phosphate [cytosol] + Pyruvate [cytosol]. N-Acetyl-D-glucosamine transport via PEP:Pyr PTS  (periplasm), encoded by (k141_176_102 and k141_99_142) or (k141_176_102 and k141_99_142 and k141_99_143) or (k141_29_52 and k141_99_142 and k141_99_144) or (k141_29_52 and k141_99_142 and k141_99_143 and k141_99_144). MetaNetX MNXR95253.
- N-Acetyl-D-mannosamine [periplasm] + Phosphoenolpyruvate [cytosol] -> N-Acetyl-D-mannosamine 6-phosphate [cytosol] + Pyruvate [cytosol]. N-acetyl-D-mannosamine transport via PTS  (periplasm), encoded by (k141_178_81 and k141_178_82 and k141_178_83 and k141_99_142) or (k141_178_81 and k141_178_82 and k141_178_83 and k141_99_142 and k141_99_143). MetaNetX MNXR95275.
- N-Acetylmuramate [periplasm] + Phosphoenolpyruvate [cytosol] -> N-acetylmuramate 6-phosphate [cytosol] + Pyruvate [cytosol]. N-acetylmuramate transport via PEP:Pyr PTS (periplasm), encoded by (k141_99_142 and k141_99_143 and k141_99_144) or (k141_99_142 and k141_99_143 and k141_99_144 and k141_99_155). MetaNetX MNXR95278.
- Arbutin [periplasm] + Phosphoenolpyruvate [cytosol] -> Arbutin 6-phosphate [cytosol] + Pyruvate [cytosol]. Arbutin transport via PEP:Pyr PTS (periplasm), encoded by (k141_179_56 and k141_99_142 and k141_99_143) or (k141_179_57 and k141_99_142 and k141_99_143). Rhea 34943, 34944; MetaNetX MNXR95932.
- L-Ascorbate [periplasm] + Phosphoenolpyruvate [cytosol] -> L-ascorbate-6-phosphate [cytosol] + Pyruvate [cytosol]. L-ascorbate transport via PEP:Pyr PTS (periplasm), encoded by (k141_1_58 and k141_1_59 and k141_99_142 and k141_99_143) or (k141_1_57 and k141_1_58 and k141_1_59 and k141_99_142 and k141_99_143). MetaNetX MNXR138069.
- Cellobiose [extracellular space] + Phosphoenolpyruvate [cytosol] -> 6-Phospho-beta-D-glucosyl-(1,4)-D-glucose [cytosol] + Pyruvate [cytosol]. Cellobiose transport via PEPPyr PTS, encoded by k141_99_143 or (k141_178_162 and k141_99_143) or (k141_178_161 and k141_178_163 and k141_99_143) or (k141_179_56 and k141_99_142 and k141_99_143) or (k141_178_161 and k141_178_162 and k141_178_163 and k141_99_143) or (k141_178_161 and k141_178_162 and k141_60_52 and k141_99_143) or (k141_178_162 and k141_178_163 and k141_60_54 and k141_99_143) or (k141_178_161 and k141_178_162 and k141_178_163 and k141_99_142 and k141_99_143). MetaNetX MNXR96586.
- N,N'-diacetylchitobiose [periplasm] + Phosphoenolpyruvate [cytosol] -> Diacetylchitobiose-6-phosphate [cytosol] + Pyruvate [cytosol]. Chitobiose transport via PEP:Pyr PTS (periplasm), encoded by k141_99_143 or (k141_178_161 and k141_178_162 and k141_178_163 and k141_99_142 and k141_99_143). MetaNetX MNXR138170.
- D-Fructose [periplasm] + Phosphoenolpyruvate [cytosol] -> D-Fructose 6-phosphate [cytosol] + Pyruvate [cytosol]. Fructose transport via PEP:Pyr PTS (f6p generating) (periplasm), encoded by (k141_178_81 and k141_178_82 and k141_178_83 and k141_99_142) or (k141_178_81 and k141_178_82 and k141_178_83 and k141_99_142 and k141_99_143). MetaNetX MNXR99662.
- D-Fructose [periplasm] + Phosphoenolpyruvate [cytosol] -> D-Fructose 1-phosphate [cytosol] + Pyruvate [cytosol]. D-fructose transport via PEP:Pyr PTS (periplasm), encoded by (k141_99_143 and k141_9_119) or (k141_99_142 and k141_9_119 and k141_9_121) or (k141_99_142 and k141_99_143 and k141_9_119 and k141_9_121). MetaNetX MNXR99661.
- Galactitol [periplasm] + Phosphoenolpyruvate [cytosol] -> Galactitol 1-phosphate [cytosol] + Pyruvate [cytosol]. Galactitol transport via PEP:Pyr PTS (periplasm), encoded by (k141_99_142 and k141_99_143 and k141_9_29 and k141_9_30) or (k141_99_142 and k141_99_143 and k141_9_28 and k141_9_29 and k141_9_30). MetaNetX MNXR100018.
- D-Glucosamine [periplasm] + Phosphoenolpyruvate [cytosol] -> D-Glucosamine 6-phosphate [cytosol] + Pyruvate [cytosol]. D-glucosamine transport via PEP:Pyr PTS (periplasm), encoded by (k141_178_81 and k141_178_82 and k141_178_83 and k141_99_142) or (k141_178_81 and k141_178_82 and k141_178_83 and k141_99_142 and k141_99_143). MetaNetX MNXR100034.
- D-Glucose [periplasm] + Phosphoenolpyruvate [cytosol] -> D-Glucose 6-phosphate [cytosol] + Pyruvate [cytosol]. D-glucose transport via PEP:Pyr PTS (periplasm), encoded by (k141_99_142 and k141_99_144) or (k141_29_52 and k141_99_142 and k141_99_144) or (k141_99_142 and k141_99_143 and k141_99_144) or (k141_178_81 and k141_178_82 and k141_178_83 and k141_99_142) or (k141_29_52 and k141_99_142 and k141_99_143 and k141_99_144) or (k141_60_108 and k141_99_142 and k141_99_143 and k141_99_144) or (k141_178_81 and k141_178_82 and k141_178_83 and k141_99_142 and k141_99_143). MetaNetX MNXR100237.
- Maltose [periplasm] + Phosphoenolpyruvate [cytosol] -> Maltose 6'-phosphate [cytosol] + Pyruvate [cytosol]. Maltose transport via PEP:Pyr PTS (periplasm), encoded by (k141_99_142 and k141_99_144) or (k141_99_142 and k141_99_143 and k141_99_144) or (k141_60_108 and k141_99_142 and k141_99_143 and k141_99_144). MetaNetX MNXR101363.
- 2(alpha-D-Mannosyl)-D-glycerate [periplasm] + Phosphoenolpyruvate [cytosol] -> 2(alpha-D-Mannosyl-6-phosphate)-D-glycerate [cytosol] + Pyruvate [cytosol]. 2-O-alpha-mannosyl-D-glycerate transport via PEP:Pyr PTS (periplasm), encoded by k141_99_142 and k141_99_143 and k141_9_119. MetaNetX MNXR101394.
- D-Mannose [periplasm] + Phosphoenolpyruvate [cytosol] -> D-Mannose 6-phosphate [cytosol] + Pyruvate [cytosol]. D-mannose transport via PEP:Pyr PTS (periplasm), encoded by (k141_178_81 and k141_178_82 and k141_178_83 and k141_99_142) or (k141_178_81 and k141_178_82 and k141_178_83 and k141_99_142 and k141_99_143). MetaNetX MNXR101401.
- D-Mannitol [periplasm] + Phosphoenolpyruvate [cytosol] -> D-Mannitol 1-phosphate [cytosol] + Pyruvate [cytosol]. Mannitol transport via PEP:Pyr PTS (periplasm), encoded by (k141_62_3 and k141_99_142) or (k141_62_3 and k141_99_142 and k141_99_143) or (k141_50_93 and k141_50_94 and k141_99_142 and k141_99_143) or (k141_179_43 and k141_179_44 and k141_179_45 and k141_99_142 and k141_99_143). MetaNetX MNXR101677.
- Phosphoenolpyruvate [cytosol] + D-Sorbitol [periplasm] -> Pyruvate [cytosol] + D-Sorbitol 6-phosphate [cytosol]. D-sorbitol transport via PEP:Pyr PTS (periplasm), encoded by k141_179_43 and k141_179_44 and k141_179_45 and k141_99_142 and k141_99_143. MetaNetX MNXR104290.
- Phosphoenolpyruvate [cytosol] + Sucrose [periplasm] -> Pyruvate [cytosol] + Sucrose 6-phosphate [cytosol]. Sucrose transport via PEP:Pyr  (periplasm), encoded by k141_1_104 or (k141_99_142 and k141_99_143 and k141_99_144) or (k141_99_142 and k141_99_143 and k141_99_144 and k141_99_155). MetaNetX MNXR104643.
- Phosphoenolpyruvate [cytosol] + D-Tagatose [periplasm] -> Pyruvate [cytosol] + D-Tagatose-1-phosphate [cytosol]. D Tagatose transport via PEPPyr PTS periplasm, encoded by k141_99_143 and k141_9_119 and k141_9_121. MetaNetX MNXR104711.
- Phosphoenolpyruvate [cytosol] + Trehalose [periplasm] -> Pyruvate [cytosol] + Alpha,alpha'-Trehalose 6-phosphate [cytosol]. Trehalose transport via PEP:Pyr PTS (periplasm) (EC 2.7.1.69), encoded by k141_108_26 or (k141_1_104 and k141_99_142 and k141_99_144) or (k141_99_142 and k141_99_143 and k141_99_144) or (k141_1_104 and k141_99_142 and k141_99_143 and k141_99_144). MetaNetX MNXR104931.
- ATP [cytosol] + H2O [cytosol] + Phosphatidylglycerol (didodecanoyl, n-C12:0) [cytosol] -> ADP [cytosol] + H+ [cytosol] + Phosphatidylglycerol (didodecanoyl, n-C12:0) [periplasm] + Phosphate [cytosol]. Phosphatidylglycerol transport via ABC system (n-C12:0, periplasm), encoded by k141_81_20. MetaNetX MNXR102516.
- ATP [cytosol] + H2O [cytosol] + Phosphatidylglycerol (ditetradecanoyl, n-C14:0) [cytosol] -> ADP [cytosol] + H+ [cytosol] + Phosphatidylglycerol (ditetradecanoyl, n-C14:0) [periplasm] + Phosphate [cytosol]. Phosphatidylglycerol transport via ABC system (n-C14:0, periplasm), encoded by k141_81_20. MetaNetX MNXR102517.
- ATP [cytosol] + H2O [cytosol] + Phosphatidylglycerol (ditetradec-7-enoyl, n-C14:1) [cytosol] -> ADP [cytosol] + H+ [cytosol] + Phosphatidylglycerol (ditetradec-7-enoyl, n-C14:1) [periplasm] + Phosphate [cytosol]. Phosphatidylglycerol transport via ABC system (n-C14:1, periplasm), encoded by k141_81_20. MetaNetX MNXR102518.
- ATP [cytosol] + H2O [cytosol] + Phosphatidylglycerol (dihexadecanoyl, n-C16:0) [cytosol] -> ADP [cytosol] + H+ [cytosol] + Phosphatidylglycerol (dihexadecanoyl, n-C16:0) [periplasm] + Phosphate [cytosol]. Phosphatidylglycerol transport via ABC system (n-C16:0, periplasm), encoded by k141_81_20. MetaNetX MNXR102519.
- ATP [cytosol] + H2O [cytosol] + Phosphatidylglycerol (dihexadec-9-enoyl, n-C16:1) [cytosol] -> ADP [cytosol] + H+ [cytosol] + Phosphatidylglycerol (dihexadec-9-enoyl, n-C16:1) [periplasm] + Phosphate [cytosol]. Phosphatidylglycerol transport via ABC system (n-C16:1, periplasm), encoded by k141_81_20. MetaNetX MNXR102520.
- ATP [cytosol] + H2O [cytosol] + Phosphatidylglycerol (dioctadecanoyl, n-C18:0) [cytosol] -> ADP [cytosol] + H+ [cytosol] + Phosphatidylglycerol (dioctadecanoyl, n-C18:0) [periplasm] + Phosphate [cytosol]. Phosphatidylglycerol transport via ABC system (n-C18:0, periplasm), encoded by k141_81_20. MetaNetX MNXR102521.
- ATP [cytosol] + H2O [cytosol] + Phosphatidylglycerol (dioctadec-11-enoyl, n-C18:1) [cytosol] -> ADP [cytosol] + H+ [cytosol] + Phosphatidylglycerol (dioctadec-11-enoyl, n-C18:1) [periplasm] + Phosphate [cytosol]. Phosphatidylglycerol transport via ABC system (n-C18:1, periplasm), encoded by k141_81_20. MetaNetX MNXR102524.
- ATP [cytosol] + H2O [cytosol] + Phosphatidylglycerophosphate (didodecanoyl, n-C12:0) [cytosol] -> ADP [cytosol] + H+ [cytosol] + Phosphatidylglycerophosphate (didodecanoyl, n-C12:0) [periplasm] + Phosphate [cytosol]. Phosphatidylglycerophosphate transport via ABC system (n-C12:0, periplasm), encoded by k141_81_20. MetaNetX MNXR102550.
- ATP [cytosol] + H2O [cytosol] + Phosphatidylglycerophosphate (ditetradecanoyl, n-C14:0) [cytosol] -> ADP [cytosol] + H+ [cytosol] + Phosphatidylglycerophosphate (ditetradecanoyl, n-C14:0) [periplasm] + Phosphate [cytosol]. Phosphatidylglycerophosphate transport via ABC system (n-C14:0, periplasm), encoded by k141_81_20. MetaNetX MNXR102551.
- ATP [cytosol] + H2O [cytosol] + Phosphatidylglycerophosphate (ditetradec-7-enoyl, n-C14:1) [cytosol] -> ADP [cytosol] + H+ [cytosol] + Phosphatidylglycerophosphate (ditetradec-7-enoyl, n-C14:1) [periplasm] + Phosphate [cytosol]. Phosphatidylglycerophosphate transport via ABC system (n-C14:1, periplasm), encoded by k141_81_20. MetaNetX MNXR102552.
- ATP [cytosol] + H2O [cytosol] + Phosphatidylglycerophosphate (dihexadecanoyl, n-C16:0) [cytosol] -> ADP [cytosol] + H+ [cytosol] + Phosphatidylglycerophosphate (dihexadecanoyl, n-C16:0) [periplasm] + Phosphate [cytosol]. Phosphatidylglycerophosphate transport via ABC system (n-C16:0, periplasm), encoded by k141_81_20. MetaNetX MNXR102553.
- ATP [cytosol] + H2O [cytosol] + Phosphatidylglycerophosphate (dihexadec-9-enoyl, n-C16:1) [cytosol] -> ADP [cytosol] + H+ [cytosol] + Phosphatidylglycerophosphate (dihexadec-9-enoyl, n-C16:1) [periplasm] + Phosphate [cytosol]. Phosphatidylglycerophosphate transport via ABC system (n-C16:1, periplasm), encoded by k141_81_20. MetaNetX MNXR102554.
- ATP [cytosol] + H2O [cytosol] + Phosphatidylglycerophosphate (dioctadecanoyl, n-C18:0) [cytosol] -> ADP [cytosol] + H+ [cytosol] + Phosphatidylglycerophosphate (dioctadecanoyl, n-C18:0) [periplasm] + Phosphate [cytosol]. Phosphatidylglycerophosphate transport via ABC system (n-C18:0, periplasm), encoded by k141_81_20. MetaNetX MNXR102555.
- ATP [cytosol] + H2O [cytosol] + Phosphatidylglycerophosphate (dioctadec-11-enoyl, n-C18:1) [cytosol] -> ADP [cytosol] + H+ [cytosol] + Phosphatidylglycerophosphate (dioctadec-11-enoyl, n-C18:1) [periplasm] + Phosphate [cytosol]. Phosphatidylglycerophosphate transport via ABC system (n-C18:1, periplasm), encoded by k141_81_20. MetaNetX MNXR102558.
- 3 Sodium [periplasm] + Phosphate [periplasm] -> 3 Sodium [cytosol] + Phosphate [cytosol]. Phosphate transport in via three Na+ symporter (periplasm), encoded by k141_151_126. MetaNetX MNXR102874.
- Sodium [periplasm] + (R)-Pantothenate [periplasm] -> Sodium [cytosol] + (R)-Pantothenate [cytosol]. Pantothenate sodium symporter (periplasm), encoded by k141_162_277. Rhea 29927, 29928; MetaNetX MNXR103054.